One subsystem of S69_minglc_871_04-11-2021 (andreas-wagner-uzh/community-assembly-2022), a genome-scale metabolic model of an organism or community that the file does not name: 4 reactions.
The model file names no subsystems; reactions are grouped by the subsystem or pathway that their identifiers have in BiGG, VMH, KEGG or MetaCyc, so a group may be only a fragment of its pathway.

- 3 H2O + GTP → PPi + for + 25drapp in the cytosol. GTP 7,8-8,9-dihydrolase (pyrophosphate-forming), no gene assigned.
- H2O + 25drapp → NH3 + 5apru in the cytosol. 2,5-Diamino-6-hydroxy-4-(5-phosphoribosylamino)-pyrimidine, no gene assigned.
- ru5p-D → for + db4p in the cytosol. 3,4-Dihydroxy-2-butanone 4-phosphate synthase, no gene assigned.
- 4r5au + db4p → 2 H2O + Phosphate + dmlz in the cytosol. 6,7-Dimethyl-8-(1-D-ribityl)lumazine:6,7-dimethyl-8-(1-D-ribityl), no gene assigned.

Subsystem: Riboflavin metabolism